Path2Models BMID000000140777: Polyketide sugar unit biosynthesis
Organism: Mycobacterium bovis (strain ATCC BAA-935 / AF2122/97)
4 reactions and 6 genes.
The model assigns no subsystems; reactions are grouped by the KEGG pathway of their KEGG reaction, so a group may be only a fragment of its pathway. Arrows are two-way because the pipeline did not curate directions.

- H(+) + dTDP-4-dehydro-6-deoxy-L-mannose(2-) + NADPH <=> NADP(+) + dTDP-6-deoxy-beta-L-mannose in the intracellular. dTDP-6-deoxy-L-talose:NADP+ 4-oxidoreductase (EC 1.1.1.133, 1.1.1.134), encoded by Mb3294c. KEGG R02776, R02777.
- dTDP-4-dehydro-6-deoxy-L-mannose(2-) <=> dTDP-4-dehydro-6-deoxy-alpha-D-glucose in the intracellular. dTDP-4-dehydro-6-deoxy-D-glucose 3,5-epimerase (EC 5.1.3.13), encoded by Mb3494. KEGG R06514.
- H2O + dTDP-4-dehydro-6-deoxy-alpha-D-glucose <=> dTDP-alpha-D-glucose in the intracellular. dTDPglucose 4,6-hydro-lyase (EC 4.2.1.46), encoded by Mb3493 or Mb3497c or Mb3813. KEGG R06513.
- H(+) + diphosphate(3-) + dTDP-alpha-D-glucose <=> H(+) + dTTP(3-) + alpha-D-glucose 1-phosphate(2-) in the intracellular. dTTP:alpha-D-glucose-1-phosphate thymidylyltransferase (EC 2.7.7.24, 2.7.7.33), encoded by Mb0341. KEGG R02328.